Cell wall biosynthesis in Enterobacter hormaechei YT3
Subsystem of AGORA 1.03 Enterobacter hormaechei YT3, a genome-scale metabolic model of Enterobacter hormaechei YT3. It holds 37 reactions and 22 genes.

- CMP + 2 H+ + Plasmenylethanolamine ⇌ 1-Alkenyl-2-acylglycerol + CDP-ethanolamine(1-) in the cytosol. R07384, encoded by g.31510.CDS.529.
- Ethanolamine → acetaldehyde + Ammonium in the cytosol. Ethanolamine ammonia-lyase (EC 4.3.1.7), encoded by g.31510.CDS.2630.
- Ethanolamine + phosphate → (2-Aminoethyl)phosphonate + Hydrogen peroxide in the cytosol. Ethanolamine phosphorylase, encoded by g.31510.CDS.4437 or g.31510.CDS.3302.
- Acetyl-CoA + D-Glucosamine 1-phosphate → N-Acetyl-D-glucosamine 1-phosphate + CoA + H+ in the cytosol. glucosamine-1-phosphate N-acetyltransferase (EC 2.3.1.157, 2.3.1.4), encoded by g.31510.CDS.1477 and g.31510.CDS.1477.
- ATP + Ammonium + Undecaprenyl-diphospho-N-acetylmuramoyl-(N-acetylglucosamine)-L-alanyl-D-glutamyl-L-lysyl-D-alanyl-D-alanine → ADP + H+ + phosphate + Undecaprenyl-diphospho-N-acetylmuramoyl-(N-acetylglucosamine)-L-alanyl-D-glutaminyl-L-lysyl-D-alanyl-D-alanine in the cytosol. glutamine synthetase (uaaAgld) (EC 6.3.1.2), encoded by g.31510.CDS.1794.
- 3-hydroxyadipyl-CoA + NAD+ → 2 H+ + NADH + 3-Oxoadipyl-CoA in the cytosol. 3-hydroxybutyryl-CoA dehydrogenase, no gene assigned.
- Glycerol 3-phosphate + fa6coa,Iso-C16:0 CoA Isohexadecanoyl-CoA ⇌ 1-hexadecanoyl-sn-glycerol 3-phosphate + CoA in the cytosol. Hexadecanoyl(palmitoyl)-glycerol-3-phosphate O-acyltransferase, encoded by g.31510.CDS.1249 or (g.31510.CDS.2467 and g.31510.CDS.3775).
- D-Glucosamine 1-phosphate ⇌ D-Glucosamine 6-phosphate in the cytosol. phosphoglucosamine mutase (EC 5.4.2.10), encoded by g.31510.CDS.2922.
- Glycerol 3-phosphate + Stearoyl-CoA (n-C18:0CoA) → 1-octadecanoyl-sn-glycerol 3-phosphate + CoA in the cytosol. Stearoyl-glycerol-3-phosphate O-acyltransferase, encoded by g.31510.CDS.1249 or (g.31510.CDS.3775 and g.31510.CDS.2467).
- Glycerol 3-phosphate + Tetradecanoyl-CoA (n-C14:0CoA) ⇌ 1-tetradecanoyl-sn-glycerol 3-phosphate + CoA in the cytosol. Tetradecanoyl-CoA(myristoyl)-glycerol-3-phosphate O-acyltransferase, encoded by g.31510.CDS.1249 or (g.31510.CDS.2467 and g.31510.CDS.3775).
- Acetyl-CoA + dTDP-4-amino-4,6-dideoxy-D-galactose → CoA + dTDP-4-acetamido-4,6-dideoxy-D-galactose + H+ in the cytosol. dTDP-4-amino-4,6-dideoxy-D-glucose acetyltransferase (EC 2.3.1.210), encoded by g.31510.CDS.1709.
- dTDP-4-dehydro-6-deoxy-alpha-D-glucose(2-) → dTDP-4-dehydro-6-deoxy-L-mannose(2-) in the cytosol. DTDP-4-Dehydrorhamnose 3, 5-Epimerase (EC 5.1.3.13), encoded by unknown gene.
- Myristoyllipoteichoic acid (n=24), linked, unsubstituted + 24 UDP-N-acetyl-alpha-D-glucosamine(2-) ⇌ 24 H+ + Myristoyllipoteichoic acid (n=24), linked, N-acetyl-D-glucosamine + 24 UDP in the cytosol. myristoyl-lipoteichoic acid synthesis (n=24), linked, N-acetylglucosamine substituted, encoded by g.31510.CDS.1748.
- Palmitoyllipoteichoic acid (n=24), linked, unsubstituted + 24 UDP-N-acetyl-alpha-D-glucosamine(2-) ⇌ 24 H+ + Palmitoyllipoteichoic acid (n=24), linked, N-acetyl-D-glucosamine + 24 UDP in the cytosol. palmitoyl-lipoteichoic acid synthesis (n=24), linked, N-acetylglucosamine substituted, encoded by g.31510.CDS.1748.
- Stearoyllipoteichoic acid (n=24), linked, unsubstituted + 24 UDP-N-acetyl-alpha-D-glucosamine(2-) ⇌ 24 H+ + Stearoyllipoteichoic acid (n=24), linked, N-acetyl-D-glucosamine + 24 UDP in the cytosol. stearoyl-lipoteichoic acid synthesis (n=24), linked, N-acetylglucosamine substituted, encoded by g.31510.CDS.1748.
- Anteisopentadecanoyllipoteichoic acid (n=24), linked, unsubstituted + 24 UDP-N-acetyl-alpha-D-glucosamine(2-) ⇌ Anteisopentadecanoyllipoteichoic acid (n=24), linked, N-acetyl-D-glucosamine + 24 H+ + 24 UDP in the cytosol. anteisopentadecanoyl-lipoteichoic acid synthesis (n=24), linked, N-acetylglucosamine substituted, encoded by g.31510.CDS.1748.
- Anteisoheptadecanoyllipoteichoic acid (n=24), linked, unsubstituted + 24 UDP-N-acetyl-alpha-D-glucosamine(2-) ⇌ Anteisoheptadecanoyllipoteichoic acid (n=24), linked, N-acetyl-D-glucosamine + 24 H+ + 24 UDP in the cytosol. anteisoheptadecanoyl-lipoteichoic acid synthesis (n=24), linked, N-acetylglucosamine substituted, encoded by g.31510.CDS.1748.
- Isotetradecanoyllipoteichoic acid (n=24), linked, unsubstituted + 24 UDP-N-acetyl-alpha-D-glucosamine(2-) ⇌ 24 H+ + Isotetradecanoyllipoteichoic acid (n=24), linked, N-acetyl-D-glucosamine + 24 UDP in the cytosol. isotetradecanoyl-lipoteichoic acid synthesis (n=24), linked, N-acetylglucosamine substituted, encoded by g.31510.CDS.1748.
- Isopentadecanoyllipoteichoic acid (n=24), linked, unsubstituted + 24 UDP-N-acetyl-alpha-D-glucosamine(2-) ⇌ 24 H+ + Isopentadecanoyllipoteichoic acid (n=24), linked, N-acetyl-D-glucosamine + 24 UDP in the cytosol. isopentadecanoyl-lipoteichoic acid synthesis (n=24), linked, N-acetylglucosamine substituted, encoded by g.31510.CDS.1748.
- Isohexadecanoyllipoteichoic acid (n=24), linked, unsubstituted + 24 UDP-N-acetyl-alpha-D-glucosamine(2-) ⇌ 24 H+ + Isohexadecanoyllipoteichoic acid (n=24), linked, N-acetyl-D-glucosamine + 24 UDP in the cytosol. isohexadecanoyl-lipoteichoic acid synthesis (n=24), linked, N-acetylglucosamine substituted, encoded by g.31510.CDS.1748.
- Isoheptadecanoyllipoteichoic acid (n=24), linked, unsubstituted + 24 UDP-N-acetyl-alpha-D-glucosamine(2-) ⇌ 24 H+ + Isoheptadecanoyllipoteichoic acid (n=24), linked, N-acetyl-D-glucosamine + 24 UDP in the cytosol. isoheptadecanoyl-lipoteichoic acid synthesis (n=24), linked, N-acetylglucosamine substituted, encoded by g.31510.CDS.1748.
- H+ + NADPH + UDP-N-acetyl-3-O-(1-carboxyvinyl)-D-glucosamine → NADP+ + UDP-N-acetylmuramate in the cytosol. UDP-N-acetylenolpyruvoylglucosamine reductase (EC 1.3.1.98), encoded by g.31510.CDS.3736.
- L-alanine + ATP + UDP-N-acetylmuramate → ADP + H+ + phosphate + UDP-N-acetylmuramoyl-L-alanine in the cytosol. UDP-N-acetylmuramoyl-L-alanine synthetase (EC 6.3.2.8), encoded by g.31510.CDS.28.
- ATP + D-Glutamate + UDP-N-acetylmuramoyl-L-alanine → ADP + H+ + phosphate + UDP-N-acetylmuramoyl-L-alanyl-D-glutamate in the cytosol. UDP-N-acetylmuramoyl-L-alanyl-D-glutamate synthetase (EC 6.3.2.9), encoded by g.31510.CDS.871.
- meso-2,6-Diaminoheptanedioate + ATP + UDP-N-acetylmuramoyl-L-alanyl-D-glutamate → ADP + H+ + phosphate + UDP-N-acetylmuramoyl-L-alanyl-D-gamma-glutamyl-meso-2,6-diaminopimelate in the cytosol. UDP-N-acetylmuramoyl-L-alanyl-D-glutamyl-meso-2,6-diaminopimelate synthetase (EC 6.3.2.13), encoded by g.31510.CDS.325.
- D-Alanyl-D-alanine + ATP + UDP-N-acetylmuramoyl-L-alanyl-D-gamma-glutamyl-meso-2,6-diaminopimelate → ADP + H+ + phosphate + UDP-N-acetylmuramoyl-L-alanyl-D-glutamyl-meso-2,6-diaminopimeloyl-D-alanyl-D-alanine in the cytosol. UDP-N-acetylmuramoyl-L-alanyl-D-glutamyl-meso-2,6-diaminopimeloyl-D-alanyl-D-alanine synthetase (EC 6.3.2.10), encoded by g.31510.CDS.220.
- Undecaprenyl phosphate + UDP-N-acetylmuramoyl-L-alanyl-D-glutamyl-meso-2,6-diaminopimeloyl-D-alanyl-D-alanine → Undecaprenyl-diphospho-N-acetylmuramoyl-L-alanyl-D-glutamyl-meso-2,6-diaminopimeloyl-D-alanyl-D-alanine + UMP in the cytosol. phospho-N-acetylmuramoyl-pentapeptide-transferase (meso-2,6-diaminopimelate) (EC 2.7.8.13), encoded by g.31510.CDS.529.
- UDP-N-acetyl-alpha-D-glucosamine(2-) + Undecaprenyl-diphospho-N-acetylmuramoyl-L-alanyl-D-glutamyl-meso-2,6-diaminopimeloyl-D-alanyl-D-alanine → H+ + Undecaprenyl-diphospho-N-acetylmuramoyl-(N-acetylglucosamine)-L-ala-D-glu-meso-2,6-diaminopimeloyl-D-ala-D-ala + UDP in the cytosol. UDP-N-acetylglucosamine-N-acetylmuramyl-(pentapeptide)pyrophosphoryl-undecaprenol N-acetylglucosamine transferase (EC 2.4.1.227), encoded by g.31510.CDS.853.
- ATP + Ammonium + Undecaprenyl-diphospho-N-acetylmuramoyl-(N-acetylglucosamine)-L-ala-D-glu-meso-2,6-diaminopimeloyl-D-ala-D-ala → ADP + H+ + phosphate + Undecaprenyl-diphospho-N-acetylmuramoyl-(N-acetylglucosamine)-L-alanyl-D-glutaminyl-meso-2,6-diaminopimeloyl-D-alanyl-D-alanine in the cytosol. glutamine synthetase (uaagmda) (EC 6.3.1.2), encoded by g.31510.CDS.1794.
- Peptidoglycan polymer (n-1 subunits) + H+ + Undecaprenyl-diphospho-N-acetylmuramoyl-(N-acetylglucosamine)-L-ala-D-glu-meso-2,6-diaminopimeloyl-D-ala-D-ala → Peptidoglycan polymer (n subunits) + CO2 + Undecaprenyl diphosphate in the cytosol. Peptidoglycan subunit synthesis, encoded by g.31510.CDS.573 or g.31510.CDS.3670.
- H2O + Undecaprenyl diphosphate → H+ + phosphate + Undecaprenyl phosphate in the cytosol. undecaprenyl-diphosphatase, encoded by g.31510.CDS.3704.
- UDP-N-acetyl-alpha-D-glucosamine(2-) + Undecaprenyl phosphate → UMP + Undecaprenyl diphospho N-acetyl-glucosamine in the cytosol. UDP-N-acetylglucosamine:undecaprenylphosphate N-acetylglucosamine -1-phosphate transferase, encoded by g.31510.CDS.1748.
- UDP-N-acetylmuramoyl-L-alanyl-gamma-D-glutamyl-L-lysyl-D-alanyl-D-alanine + Undecaprenyl phosphate → Undecaprenyl-diphospho-N-acetylmuramoyl-L-alanyl-gamma-D-glutamyl-L-lysyl-D-alanyl-D-alanine + UMP in the cytosol. phospho-N-acetylmuramoyl-pentapeptide-transferase (gamma-glutamate) (EC 2.7.8.13), encoded by g.31510.CDS.529.
- Undecaprenyl-diphospho-N-acetylmuramoyl-L-alanyl-gamma-D-glutamyl-L-lysyl-D-alanyl-D-alanine + UDP-N-acetyl-alpha-D-glucosamine(2-) → H+ + Undecaprenyl-diphospho-N-acetylmuramoyl-(N-acetylglucosamine)-L-alanyl-gamma-D-glutamyl-L-lysyl-D-alanyl-D-alanine + UDP in the cytosol. UDP-N-acetylglucosamine-N-acetylmuramyl-(pentapeptide)pyrophosphoryl-undecaprenol N-acetylglucosamine transferase (EC 2.4.1.227), encoded by g.31510.CDS.853.
- ATP + Ammonium + Undecaprenyl-diphospho-N-acetylmuramoyl-(N-acetylglucosamine)-L-alanyl-gamma-D-glutamyl-L-lysyl-D-alanyl-D-alanine → ADP + H+ + phosphate + Undecaprenyl-diphospho-N-acetylmuramoyl-(N-acetylglucosamine)-L-alanyl-D-isoglutaminyl-L-lysyl-D-alanyl-D-alanine in the cytosol. glutamine synthetase (uaaGgla) (EC 6.3.1.2, 6.3.5.-), encoded by g.31510.CDS.1794.
- Farnesyl diphosphate + 8 Isopentenyl diphosphate → 8 Diphosphate + Undecaprenyl diphosphate in the cytosol. Undecaprenyl diphosphate synthase (EC 2.5.1, 2.5.1.31, 2.5.1.), encoded by unknown gene.
- 2-Octaprenyl-6-methoxy-1,4-benzoquinone + S-Adenosyl-L-methionine → 2-Octaprenyl-3-methyl-6-methoxy-1,4-benzoquinone + S-Adenosyl-L-homocysteine + H+ in the cytosol. URFGTT (EC 2.1.1.163, 2.1.1.201), encoded by g.31510.CDS.1487.